Pathway: Microbial metabolism in diverse environments - Streptomyces luteireticuli (part 1 of 2)
KEGG pathway slua01120
Organism: Streptomyces luteireticuli (Prokaryotes > Bacteria > Actinomycetota > Streptomyces)
The steps and any description are KEGG's general ones. This genome's genes are matched to them by orthology.
Class: Pathway map

[Pentose phosphate pathway (Pentose phosphate cycle) (module M00004, complete in this genome)]
(1) beta-D-Glucose 6-phosphate <=> D-Glucono-1,5-lactone 6-phosphate. beta-D-Glucose 6-phosphate + NADP+ <=> D-Glucono-1,5-lactone 6-phosphate + NADPH + H+ (R02736, EC 1.1.1.363, 1.1.1.49). Catalysed by glucose-6-phosphate 1-dehydrogenase: zwf (AB8735_10395), zwf (AB8735_30645). Alternatively: beta-D-Glucose 6-phosphate + NAD+ <=> D-Glucono-1,5-lactone 6-phosphate + NADH + H+ (R10907, EC 1.1.1.363). Catalysed by glucose-6-phosphate 1-dehydrogenase: zwf.
(2) D-Glucono-1,5-lactone 6-phosphate <=> 6-Phospho-D-gluconate. D-Glucono-1,5-lactone 6-phosphate + H2O <=> 6-Phospho-D-gluconate (R02035, EC 3.1.1.31). Catalysed by 6-phosphogluconolactonase: pgl (AB8735_10405).
(3) 6-Phospho-D-gluconate <=> D-Ribulose 5-phosphate. 6-Phospho-D-gluconate + NADP+ <=> D-Ribulose 5-phosphate + CO2 + NADPH + H+ (R01528, EC 1.1.1.44). Catalysed by 6-phosphogluconate dehydrogenase: gndA (AB8735_05830), gnd (AB8735_19450). Alternatively: 6-Phospho-D-gluconate + NAD+ <=> D-Ribulose 5-phosphate + CO2 + NADH + H+ (R10221, EC 1.1.1.343). Catalysed by 6-phosphogluconate dehydrogenase: gndA, gnd.
(4) D-Ribulose 5-phosphate <=> D-Xylulose 5-phosphate (R01529, EC 5.1.3.1). Catalysed by ribulose-phosphate 3-epimerase: rpe (AB8735_08040).
(5) From the product of step 3: D-Ribulose 5-phosphate <=> D-Ribose 5-phosphate. D-Ribose 5-phosphate <=> D-Ribulose 5-phosphate (R01056, EC 5.3.1.6). Catalysed by ribose 5-phosphate isomerase B: AB8735_14400.
(6) D-Ribose 5-phosphate + D-Xylulose 5-phosphate <=> Sedoheptulose 7-phosphate + D-Glyceraldehyde 3-phosphate. Sedoheptulose 7-phosphate + D-Glyceraldehyde 3-phosphate <=> D-Ribose 5-phosphate + D-Xylulose 5-phosphate (R01641, EC 2.2.1.1). Catalysed by transketolase: tkt (AB8735_10385), AB8735_30515, tkt (AB8735_30640), AB8735_39320.
(7) Sedoheptulose 7-phosphate + D-Glyceraldehyde 3-phosphate <=> D-Erythrose 4-phosphate + D-Fructose 6-phosphate (R08575, EC 2.2.1.2). Catalysed by transaldolase: tal (AB8735_10390), AB8735_28065, AB8735_31205.
(8) D-Erythrose 4-phosphate + D-Xylulose 5-phosphate <=> D-Fructose 6-phosphate + D-Glyceraldehyde 3-phosphate. D-Fructose 6-phosphate + D-Glyceraldehyde 3-phosphate <=> D-Erythrose 4-phosphate + D-Xylulose 5-phosphate (R01067, EC 2.2.1.1). Catalysed by transketolase: tkt, AB8735_30515, AB8735_39320.
(9) D-Fructose 6-phosphate <=> alpha-D-Glucose 6-phosphate. alpha-D-Glucose 6-phosphate <=> D-Fructose 6-phosphate (R13199, EC 5.3.1.9). Catalysed by glucose-6-phosphate isomerase: pgi (AB8735_10410).
(10) alpha-D-Glucose 6-phosphate <=> beta-D-Glucose 6-phosphate (R02739, EC 5.3.1.9). Catalysed by glucose-6-phosphate isomerase: pgi.

[Methylcitrate cycle (module M00982, complete in this genome)]
(1) Oxaloacetate + Propanoyl-CoA <=> 2-Methylcitrate. 2-Methylcitrate + CoA <=> Propanoyl-CoA + Oxaloacetate + H2O (R00931, EC 2.3.3.5). Catalysed by 2-methylcitrate synthase: AB8735_04760.
(2) 2-Methylcitrate <=> 2-Methyl-trans-aconitate. Reaction R11263. No gene is listed for this step.
(3) 2-Methyl-trans-aconitate <=> (Z)-But-2-ene-1,2,3-tricarboxylate. Reaction R11264. No gene is listed for this step.
  Alternative to steps 2-3: 2-Methylcitrate <=> (Z)-But-2-ene-1,2,3-tricarboxylate. 2-Methylcitrate <=> (Z)-But-2-ene-1,2,3-tricarboxylate + H2O (R04424, EC 4.2.1.79). Catalysed by 2-methylcitrate dehydratase: AB8735_04750.
(4) (Z)-But-2-ene-1,2,3-tricarboxylate <=> (2S,3R)-3-Hydroxybutane-1,2,3-tricarboxylate. (2S,3R)-3-Hydroxybutane-1,2,3-tricarboxylate <=> (Z)-But-2-ene-1,2,3-tricarboxylate + H2O (R04425, EC 4.2.1.99). Catalysed by aconitate hydratase A / 2-methylisocitrate dehydratase: acnA (AB8735_28455).
(5) (2S,3R)-3-Hydroxybutane-1,2,3-tricarboxylate <=> Succinate. (2S,3R)-3-Hydroxybutane-1,2,3-tricarboxylate <=> Pyruvate + Succinate (R00409, EC 4.1.3.30). Catalysed by isocitrate/methylisocitrate lyase: aceA (AB8735_30890); methylisocitrate lyase: prpB (AB8735_04755).
(6) Succinate <=> Fumarate. Quinone + Succinate <=> Hydroquinone + Fumarate (R02164, EC 1.3.5.1). Catalysed by succinate dehydrogenase flavoprotein subunit: AB8735_14820, sdhA (AB8735_22890), AB8735_24015; succinate dehydrogenase iron-sulfur subunit: AB8735_14825, AB8735_22885, AB8735_24010; succinate dehydrogenase cytochrome b subunit: AB8735_14815, sdhC (AB8735_22900); succinate dehydrogenase membrane anchor subunit: AB8735_22895.
(7) Fumarate <=> (S)-Malate. (S)-Malate <=> Fumarate + H2O (R01082, EC 4.2.1.2). Catalysed by fumarate hydratase, class I: AB8735_23895; fumarate hydratase, class II: AB8735_23885.
(8) (S)-Malate <=> Oxaloacetate. (S)-Malate + NAD+ <=> Oxaloacetate + NADH + H+ (R00342, EC 1.1.1.37). Catalysed by malate dehydrogenase: AB8735_22685.

[Assimilatory sulfate reduction, sulfate => H2S (module M00176, complete in this genome)]
(1) Sulfate <=> Adenylyl sulfate. ATP + Sulfate <=> Diphosphate + Adenylyl sulfate (R00529, EC 2.7.7.4). Catalysed by sulfate adenylyltransferase subunit 1: AB8735_28935; sulfate adenylyltransferase subunit 2: cysD (AB8735_28940).
(2) Adenylyl sulfate <=> 3'-Phosphoadenylyl sulfate. ATP + Adenylyl sulfate <=> ADP + 3'-Phosphoadenylyl sulfate (R00509, EC 2.7.1.25). Catalysed by adenylylsulfate kinase: cysC (AB8735_28945).
(3) 3'-Phosphoadenylyl sulfate <=> Sulfite. Thioredoxin + 3'-Phosphoadenylyl sulfate <=> Thioredoxin disulfide + Sulfite + Adenosine 3',5'-bisphosphate (R02021, EC 1.8.4.8). Catalysed by phosphoadenosine phosphosulfate reductase: AB8735_28950.
(4) Sulfite <=> Hydrogen sulfide. Hydrogen sulfide + 6 Oxidized ferredoxin + 3 H2O <=> Sulfite + 6 Reduced ferredoxin + 6 H+ (R00859, EC 1.8.7.1). Catalysed by sulfite reductase (ferredoxin): AB8735_28960.

[Dissimilatory nitrate reduction, nitrate => ammonia (module M00530, complete in this genome)]
(1) Nitrate <=> Nitrite. Nitrite + Acceptor + H2O <=> Nitrate + Reduced acceptor (R00798, EC 1.7.99.-). Catalysed by assimilatory nitrate reductase electron transfer subunit: AB8735_33960; nitrate reductase / nitrite oxidoreductase, alpha subunit: AB8735_01020, AB8735_01065; nitrate reductase / nitrite oxidoreductase, beta subunit: narH (AB8735_01015), narH (AB8735_01060); assimilatory nitrate reductase catalytic subunit: AB8735_33955; nitrate reductase gamma subunit: narI (AB8735_01005), narI (AB8735_01050). Alternatively: Nitrate + Hydroquinone <=> Nitrite + Quinone + H2O (R09497, EC 1.7.5.1). Catalysed by nitrate reductase / nitrite oxidoreductase, alpha subunit: AB8735_01020, AB8735_01065; nitrate reductase / nitrite oxidoreductase, beta subunit: narH; nitrate reductase gamma subunit: narI.
(2) Nitrite <=> Ammonia. Ammonia + 3 NAD+ + 2 H2O <=> Nitrite + 3 NADH + 3 H+ (R00787, EC 1.7.1.15). Catalysed by nitrite reductase (NADH) large subunit: nirB (AB8735_33965); nitrite reductase (NADH) small subunit: nirD (AB8735_33970).

[Phosphate acetyltransferase-acetate kinase pathway, acetyl-CoA => acetate (module M00579, complete in this genome)]
(1) Acetyl-CoA <=> Acetyl phosphate. Acetyl-CoA + Orthophosphate <=> CoA + Acetyl phosphate (R00230, EC 2.3.1.8). Catalysed by phosphate acetyltransferase: pta (AB8735_25880).
(2) Acetyl phosphate <=> Acetate. ATP + Acetate <=> ADP + Acetyl phosphate (R00315, EC 2.7.2.1). Catalysed by acetate kinase: AB8735_25875.

[Reductive citrate cycle (Arnon-Buchanan cycle) (module M00173, partly present)]
(1) Acetyl-CoA <=> Pyruvate. 2 Reduced ferredoxin + Acetyl-CoA + CO2 + 2 H+ <=> 2 Oxidized ferredoxin + Pyruvate + CoA (R01196, EC 1.2.7.11). Catalysed by 2-oxoglutarate/2-oxoacid ferredoxin oxidoreductase subunit alpha: AB8735_17910; 2-oxoglutarate/2-oxoacid ferredoxin oxidoreductase subunit beta: AB8735_17915.
(2) Pyruvate <=> Phosphoenolpyruvate. ATP + Pyruvate + Orthophosphate <=> AMP + Phosphoenolpyruvate + Diphosphate (R00206, EC 2.7.9.1). Catalysed by pyruvate, orthophosphate dikinase: ppdK (AB8735_13735).
(3) Phosphoenolpyruvate <=> Oxaloacetate. Orthophosphate + Oxaloacetate <=> H2O + Phosphoenolpyruvate + CO2 (R00345, EC 4.1.1.31). Catalysed by phosphoenolpyruvate carboxylase: ppc (AB8735_16495).
(4) Oxaloacetate <=> (S)-Malate. Reaction R00342 (AB8735_22685), as in step 8 of module M00982.
(5) (S)-Malate <=> Fumarate. Reaction R01082 (AB8735_23895, AB8735_23885), as in step 7 of module M00982.
(6) Fumarate <=> Succinate. Reaction R02164 (AB8735_14820, sdhA, AB8735_24015, AB8735_14825, AB8735_22885, AB8735_24010, AB8735_14815, sdhC, AB8735_22895), as in step 6 of module M00982.
(7) Succinate <=> Succinyl-CoA. ATP + Succinate + CoA <=> ADP + Orthophosphate + Succinyl-CoA (R00405, EC 6.2.1.5). Catalysed by succinyl-CoA synthetase alpha subunit: sucD (AB8735_22640); succinyl-CoA synthetase beta subunit: sucC (AB8735_22635).
(8) Succinyl-CoA <=> 2-Oxoglutarate. 2 Reduced ferredoxin + Succinyl-CoA + CO2 + 2 H+ <=> 2 Oxidized ferredoxin + 2-Oxoglutarate + CoA (R01197, EC 1.2.7.11, 1.2.7.3). Catalysed by 2-oxoglutarate/2-oxoacid ferredoxin oxidoreductase subunit alpha: AB8735_17910; 2-oxoglutarate/2-oxoacid ferredoxin oxidoreductase subunit beta: AB8735_17915.
(9) 2-Oxoglutarate <=> Isocitrate. Isocitrate + NADP+ <=> 2-Oxoglutarate + CO2 + NADPH + H+ (R00267, EC 1.1.1.42). Catalysed by isocitrate dehydrogenase: AB8735_30720.
(10) Isocitrate <=> cis-Aconitate. Isocitrate <=> cis-Aconitate + H2O (R01900, EC 4.2.1.3). Catalysed by aconitate hydratase A / 2-methylisocitrate dehydratase: acnA.
(11) cis-Aconitate <=> Citrate. Citrate <=> cis-Aconitate + H2O (R01325, EC 4.2.1.3). Catalysed by aconitate hydratase A / 2-methylisocitrate dehydratase: acnA.
(12) Citrate <=> (3S)-Citryl-CoA. Reaction R01322. No gene is listed for this step.
(13) (3S)-Citryl-CoA <=> Oxaloacetate + Acetyl-CoA. Reaction R00354. No gene is listed for this step.

[Reductive pentose phosphate cycle (Calvin cycle) (module M00165, partly present)]
(1) CO2 + D-Ribulose 1,5-bisphosphate <=> 3-Phospho-D-glycerate. Reaction R00024. No gene is listed for this step.
(2) 3-Phospho-D-glycerate <=> 3-Phospho-D-glyceroyl phosphate. ATP + 3-Phospho-D-glycerate <=> ADP + 3-Phospho-D-glyceroyl phosphate (R01512, EC 2.7.2.3). Catalysed by phosphoglycerate kinase: pgk (AB8735_10430).
(3) 3-Phospho-D-glyceroyl phosphate <=> D-Glyceraldehyde 3-phosphate. D-Glyceraldehyde 3-phosphate + Orthophosphate + NAD+ <=> 3-Phospho-D-glyceroyl phosphate + NADH + H+ (R01061, EC 1.2.1.12). Catalysed by glyceraldehyde 3-phosphate dehydrogenase (phosphorylating): gap (AB8735_10435), AB8735_33810, gap (AB8735_34130).
(4) D-Glyceraldehyde 3-phosphate <=> Glycerone phosphate (R01015, EC 5.3.1.1). Catalysed by triosephosphate isomerase (TIM): tpiA (AB8735_10425).
(5) D-Glyceraldehyde 3-phosphate + Glycerone phosphate <=> D-Fructose 1,6-bisphosphate. D-Fructose 1,6-bisphosphate <=> Glycerone phosphate + D-Glyceraldehyde 3-phosphate (R01068, EC 4.1.2.13). Catalysed by fructose-bisphosphate aldolase, class II: fbaA (AB8735_18800), AB8735_21910.
(6) D-Fructose 1,6-bisphosphate <=> D-Fructose 6-phosphate. D-Fructose 1,6-bisphosphate + H2O <=> D-Fructose 6-phosphate + Orthophosphate (R00762, EC 3.1.3.11). Catalysed by fructose-1,6-bisphosphatase II: glpX (AB8735_23910).
(7) D-Fructose 6-phosphate + D-Glyceraldehyde 3-phosphate <=> D-Erythrose 4-phosphate + D-Xylulose 5-phosphate. Reaction R01067 (tkt, AB8735_30515, AB8735_39320), as in step 8 of module M00004.
(8) D-Erythrose 4-phosphate + Glycerone phosphate <=> Sedoheptulose 1,7-bisphosphate. Sedoheptulose 1,7-bisphosphate <=> Glycerone phosphate + D-Erythrose 4-phosphate (R01829, EC 4.1.2.13). Catalysed by fructose-bisphosphate aldolase, class II: fbaA, AB8735_21910.
(9) From the product of step 7: D-Erythrose 4-phosphate + D-Fructose 6-phosphate <=> Sedoheptulose 7-phosphate + D-Glyceraldehyde 3-phosphate. Reaction R08575 (tal, AB8735_28065, AB8735_31205), as in step 7 of module M00004.
(10) From the product of step 8: Sedoheptulose 1,7-bisphosphate <=> Sedoheptulose 7-phosphate. Reaction R01845. No gene is listed for this step.
(11) Sedoheptulose 7-phosphate + D-Glyceraldehyde 3-phosphate <=> D-Ribose 5-phosphate + D-Xylulose 5-phosphate. Reaction R01641 (tkt, AB8735_30515, AB8735_39320), as in step 6 of module M00004.
(12) D-Ribose 5-phosphate <=> D-Ribulose 5-phosphate. Reaction R01056 (AB8735_14400), as in step 5 of module M00004.
(13) From the product of step 11: D-Xylulose 5-phosphate <=> D-Ribulose 5-phosphate. Reaction R01529 (rpe), as in step 4 of module M00004.
(14) D-Ribulose 5-phosphate <=> D-Ribulose 1,5-bisphosphate. Reaction R01523. No gene is listed for this step.

[Lysine degradation, bacteria, L-lysine => glutarate => succinate/acetyl-CoA (module M00957, partly present)]
(1) L-Lysine <=> 5-Aminopentanamide. L-Lysine + Oxygen <=> 5-Aminopentanamide + CO2 + H2O (R00449, EC 1.13.12.2). Catalysed by lysine 2-monooxygenase: AB8735_08000.
(2) 5-Aminopentanamide <=> 5-Aminopentanoate. 5-Aminopentanamide + H2O <=> 5-Aminopentanoate + Ammonia (R02273, EC 3.5.1.30). Catalysed by 5-aminopentanamidase: AB8735_08005.
(3) 5-Aminopentanoate <=> 5-Oxopentanoate. 5-Aminopentanoate + 2-Oxoglutarate <=> 5-Oxopentanoate + L-Glutamate (R02274, EC 2.6.1.48). Catalysed by 4-aminobutyrate aminotransferase / (S)-3-amino-2-methylpropionate transaminase / 5-aminovalerate transaminase: gabT (AB8735_27170).
(4) 5-Oxopentanoate <=> Glutarate. 5-Oxopentanoate + NAD+ + H2O <=> Glutarate + NADH + H+ (R02401, EC 1.2.1.20). Catalysed by succinate-semialdehyde dehydrogenase / glutarate-semialdehyde dehydrogenase: AB8735_04590, AB8735_06795, AB8735_22530.
(5) Glutarate + 2-Oxoglutarate <=> (S)-2-Hydroxyglutarate + Succinate. Reaction R12216. No gene is listed for this step.
(6) (S)-2-Hydroxyglutarate <=> 2-Oxoglutarate. (S)-2-Hydroxyglutarate + Quinone <=> 2-Oxoglutarate + Hydroquinone (R12217, EC 1.1.5.13). Catalysed by (S)-2-hydroxyglutarate dehydrogenase: lhgO (AB8735_18430).
(7) From the product of step 4: Glutarate <=> Glutaryl-CoA. Reaction R13035. No gene is listed for this step.
(8) Glutaryl-CoA <=> Crotonoyl-CoA. Glutaryl-CoA + Electron-transferring flavoprotein <=> Crotonoyl-CoA + Reduced electron-transferring flavoprotein + CO2 (R02488, EC 1.3.8.6). Catalysed by glutaryl-CoA dehydrogenase: AB8735_09555, AB8735_30590.
(9) Crotonoyl-CoA <=> (S)-3-Hydroxybutanoyl-CoA. (S)-3-Hydroxybutanoyl-CoA <=> Crotonoyl-CoA + H2O (R03026, EC 4.2.1.17). Catalysed by enoyl-CoA hydratase: AB8735_04475, AB8735_26165; 3-hydroxyacyl-CoA dehydrogenase / enoyl-CoA hydratase / 3-hydroxybutyryl-CoA epimerase: AB8735_30250.
(10) (S)-3-Hydroxybutanoyl-CoA <=> Acetoacetyl-CoA. (S)-3-Hydroxybutanoyl-CoA + NAD+ <=> Acetoacetyl-CoA + NADH + H+ (R01975, EC 1.1.1.35). Catalysed by 3-hydroxyacyl-CoA dehydrogenase / enoyl-CoA hydratase / 3-hydroxybutyryl-CoA epimerase: AB8735_30250.
(11) Acetoacetyl-CoA <=> Acetyl-CoA. 2 Acetyl-CoA <=> CoA + Acetoacetyl-CoA (R00238, EC 2.3.1.16, 2.3.1.9). Catalysed by acetyl-CoA C-acetyltransferase: AB8735_16245, AB8735_25720, AB8735_30245; acetyl-CoA acyltransferase: AB8735_28550.

[Ethylmalonyl pathway (module M00373, partly present)]
(1) Acetyl-CoA <=> Acetoacetyl-CoA. Reaction R00238 (AB8735_16245, AB8735_25720, AB8735_30245, AB8735_28550), as in step 11 of module M00957.
(2) Acetoacetyl-CoA <=> (R)-3-Hydroxybutanoyl-CoA. (R)-3-Hydroxybutanoyl-CoA + NADP+ <=> Acetoacetyl-CoA + NADPH + H+ (R01977, EC 1.1.1.36). Catalysed by acetoacetyl-CoA reductase: AB8735_00590.
(3) (R)-3-Hydroxybutanoyl-CoA <=> Crotonoyl-CoA. Reaction R03027. No gene is listed for this step.
(4) Crotonoyl-CoA <=> (2S)-Ethylmalonyl-CoA. (2S)-Ethylmalonyl-CoA + NADP+ <=> Crotonoyl-CoA + CO2 + NADPH + H+ (R09291, EC 1.3.1.85). Catalysed by crotonyl-CoA carboxylase/reductase: ccrA (AB8735_16270).
(5) (2S)-Ethylmalonyl-CoA <=> (2R)-Ethylmalonyl-CoA (R09979, EC 5.1.99.1). Catalysed by methylmalonyl-CoA/ethylmalonyl-CoA epimerase: mce (AB8735_25715).
(6) (2R)-Ethylmalonyl-CoA <=> (2S)-Methylsuccinyl-CoA (R09292, EC 5.4.99.63). Catalysed by ethylmalonyl-CoA mutase: AB8735_29745.
(7) (2S)-Methylsuccinyl-CoA <=> 2-Methylfumaryl-CoA. Reaction R09293. No gene is listed for this step.
(8) 2-Methylfumaryl-CoA <=> L-erythro-3-Methylmalyl-CoA. Reaction R05076. No gene is listed for this step.
(9) L-erythro-3-Methylmalyl-CoA <=> Propanoyl-CoA + Glyoxylate. Reaction R00934. No gene is listed for this step.
(10) Glyoxylate <=> L-Malyl-CoA. Reaction R00473. No gene is listed for this step.
(11) L-Malyl-CoA <=> (S)-Malate. Reaction R10612. No gene is listed for this step.
(12) From the product of step 9: Propanoyl-CoA <=> (S)-Methylmalonyl-CoA. ATP + Propanoyl-CoA + HCO3- <=> ADP + Orthophosphate + (S)-Methylmalonyl-CoA (R01859, EC 6.4.1.3). Catalysed by acetyl-CoA/propionyl-CoA/long-chain acyl-CoA carboxylase, biotin carboxylase, biotin carboxyl carrier protein: AB8735_23305; propionyl-CoA/long-chain acyl-CoA carboxylase carboxyl transferase subunit: AB8735_23335; acyl-CoA carboxylase epsilon subunit: AB8735_23330.
(13) (S)-Methylmalonyl-CoA <=> (R)-Methylmalonyl-CoA. (R)-Methylmalonyl-CoA <=> (S)-Methylmalonyl-CoA (R02765, EC 5.1.99.1). Catalysed by methylmalonyl-CoA/ethylmalonyl-CoA epimerase: mce.
(14) (R)-Methylmalonyl-CoA <=> Succinyl-CoA (R00833, EC 5.4.99.2). Catalysed by methylmalonyl-CoA mutase: scpA (AB8735_07215), mutA (AB8735_07220); methylmalonyl-CoA mutase, N-terminal domain: AB8735_22935.

[Phenylacetate degradation, phenylaxetate => acetyl-CoA/succinyl-CoA (module M00878, partly present)]
(1) Phenylacetic acid <=> Phenylacetyl-CoA. ATP + Phenylacetic acid + CoA <=> AMP + Diphosphate + Phenylacetyl-CoA (R02539, EC 6.2.1.30). Catalysed by phenylacetate-CoA ligase: paaK (AB8735_06550).
(2) Phenylacetyl-CoA <=> 2-(1,2-Epoxy-1,2-dihydrophenyl)acetyl-CoA. Phenylacetyl-CoA + Oxygen + NADPH + H+ <=> 2-(1,2-Epoxy-1,2-dihydrophenyl)acetyl-CoA + H2O + NADP+ (R09838, EC 1.14.13.149). Catalysed by ring-1,2-phenylacetyl-CoA epoxidase subunit PaaA: paaA (AB8735_19275); ring-1,2-phenylacetyl-CoA epoxidase subunit PaaB: paaB (AB8735_19280); ring-1,2-phenylacetyl-CoA epoxidase subunit PaaC: paaC (AB8735_19285); ring-1,2-phenylacetyl-CoA epoxidase subunit PaaD: paaD (AB8735_19290); ring-1,2-phenylacetyl-CoA epoxidase subunit PaaE: AB8735_19295.
(3) 2-(1,2-Epoxy-1,2-dihydrophenyl)acetyl-CoA <=> 2-Oxepin-2(3H)-ylideneacetyl-CoA (R09837, EC 5.3.3.18). Catalysed by 2-(1,2-epoxy-1,2-dihydrophenyl)acetyl-CoA isomerase: AB8735_24255.
(4) 2-Oxepin-2(3H)-ylideneacetyl-CoA <=> 3-Oxo-5,6-dehydrosuberyl-CoA semialdehyde. Reaction R09836. No gene is listed for this step.
(5) 3-Oxo-5,6-dehydrosuberyl-CoA semialdehyde <=> 3-Oxo-5,6-dehydrosuberyl-CoA. Reaction R09820. No gene is listed for this step.
(6) 3-Oxo-5,6-dehydrosuberyl-CoA <=> 5-Carboxy-2-pentenoyl-CoA. 3-Oxo-5,6-dehydrosuberyl-CoA + CoA <=> 5-Carboxy-2-pentenoyl-CoA + Acetyl-CoA (R09839, EC 2.3.1.223). Catalysed by 2-(1,2-epoxy-1,2-dihydrophenyl)acetyl-CoA isomerase: AB8735_24255.
(7) 5-Carboxy-2-pentenoyl-CoA <=> (3S)-3-Hydroxyadipyl-CoA. 5-Carboxy-2-pentenoyl-CoA + H2O <=> (3S)-3-Hydroxyadipyl-CoA (R06942, EC 4.2.1.17). Catalysed by enoyl-CoA hydratase: AB8735_04475, AB8735_26165; 3-hydroxyacyl-CoA dehydrogenase / enoyl-CoA hydratase / 3-hydroxybutyryl-CoA epimerase: AB8735_30250.
(8) (3S)-3-Hydroxyadipyl-CoA <=> 3-Oxoadipyl-CoA. (3S)-3-Hydroxyadipyl-CoA + NAD+ <=> 3-Oxoadipyl-CoA + NADH + H+ (R06941, EC 1.1.1.157, 1.1.1.35). Catalysed by 3-hydroxybutyryl-CoA dehydrogenase: AB8735_08760, AB8735_19250, AB8735_25645, AB8735_29795; 3-hydroxyacyl-CoA dehydrogenase / enoyl-CoA hydratase / 3-hydroxybutyryl-CoA epimerase: AB8735_30250.
(9) 3-Oxoadipyl-CoA <=> Succinyl-CoA. Succinyl-CoA + Acetyl-CoA <=> CoA + 3-Oxoadipyl-CoA (R00829, EC 2.3.1.16). Catalysed by acetyl-CoA acyltransferase: AB8735_28550.

[Formaldehyde assimilation, serine pathway (module M00346, partly present)]
(1) Glycine <=> L-Serine. 5,10-Methylenetetrahydrofolate + Glycine + H2O <=> Tetrahydrofolate + L-Serine (R00945, EC 2.1.2.1). Catalysed by glycine hydroxymethyltransferase: glyA (AB8735_25560), glyA (AB8735_26205).
(2) L-Serine <=> Hydroxypyruvate. L-Serine + Glyoxylate <=> Hydroxypyruvate + Glycine (R00588, EC 2.6.1.45). Catalysed by alanine-glyoxylate transaminase / serine-glyoxylate transaminase / serine-pyruvate transaminase: AB8735_05080.
(3) Hydroxypyruvate <=> D-Glycerate. Reaction R01388. No gene is listed for this step.
(4) D-Glycerate <=> 2-Phospho-D-glycerate. D-Glycerate + ATP <=> 2-Phospho-D-glycerate + ADP (R08572, EC 2.7.1.165). Catalysed by glycerate 2-kinase: AB8735_29715.
(5) 2-Phospho-D-glycerate <=> Phosphoenolpyruvate. 2-Phospho-D-glycerate <=> Phosphoenolpyruvate + H2O (R00658, EC 4.2.1.11). Catalysed by enolase 1/2/3: eno (AB8735_16360), eno (AB8735_34095).
(6) Phosphoenolpyruvate <=> Oxaloacetate. Reaction R00345 (ppc), as in step 3 of module M00173.
(7) Oxaloacetate <=> (S)-Malate. Reaction R00342 (AB8735_22685), as in step 8 of module M00982.
(8) (S)-Malate <=> L-Malyl-CoA. Reaction R01256. No gene is listed for this step.
(9) L-Malyl-CoA <=> Glyoxylate. Reaction R00473. No gene is listed for this step.
(10) Glyoxylate <=> Glycine. Reaction R00588 (AB8735_05080), as in step 2 of module M00346.

[F420 biosynthesis, archaea (module M00378, partly present)]
(1) 5-Amino-6-(1-D-ribitylamino)uracil <=> 5-Amino-5-(4-hydroxybenzyl)-6-(D-ribitylimino)-5,6-dihydrouracil. 5-Amino-6-(1-D-ribitylamino)uracil + L-Tyrosine + S-Adenosyl-L-methionine <=> 5-Amino-5-(4-hydroxybenzyl)-6-(D-ribitylimino)-5,6-dihydrouracil + Iminoglycine + L-Methionine + 5'-Deoxyadenosine (R12161, EC 2.5.1.147). Catalysed by FO synthase: AB8735_17035.
(2) 5-Amino-5-(4-hydroxybenzyl)-6-(D-ribitylimino)-5,6-dihydrouracil <=> 7,8-Didemethyl-8-hydroxy-5-deazariboflavin. 5-Amino-5-(4-hydroxybenzyl)-6-(D-ribitylimino)-5,6-dihydrouracil + S-Adenosyl-L-methionine <=> 7,8-Didemethyl-8-hydroxy-5-deazariboflavin + Ammonia + L-Methionine + 5'-Deoxyadenosine (R12162, EC 4.3.1.32). Catalysed by FO synthase: AB8735_17035.
(3) New starting compound: (2S)-2-Phospholactate <=> (2S)-Lactyl-2-diphospho-5'-guanosine. (2S)-2-Phospholactate + GTP <=> (2S)-Lactyl-2-diphospho-5'-guanosine + Diphosphate (R09397, EC 2.7.7.68). Catalysed by 2-phospho-L-lactate/phosphoenolpyruvate guanylyltransferase: cofC (AB8735_26760).
(4) (2S)-Lactyl-2-diphospho-5'-guanosine + 7,8-Didemethyl-8-hydroxy-5-deazariboflavin <=> Coenzyme F420-0. 7,8-Didemethyl-8-hydroxy-5-deazariboflavin + (2S)-Lactyl-2-diphospho-5'-guanosine <=> Coenzyme F420-0 + GMP (R09398, EC 2.7.8.28). Catalysed by LPPG:FO 2-phospho-L-lactate transferase: cofD (AB8735_16000).
(5) Coenzyme F420-0 <=> Coenzyme F420-1. Coenzyme F420-0 + GTP + L-Glutamate <=> Coenzyme F420-1 + GDP + Orthophosphate (R09399, EC 6.3.2.31). Catalysed by dehydro coenzyme F420 reductase / coenzyme F420-0:L-glutamate ligase / coenzyme F420-1:gamma-L-glutamate ligase: AB8735_16005.
(6) Coenzyme F420-1 <=> Coenzyme F420. Coenzyme F420-1 + GTP + L-Glutamate <=> Coenzyme F420 + GDP + Orthophosphate (R09400, EC 6.3.2.34). Catalysed by dehydro coenzyme F420 reductase / coenzyme F420-0:L-glutamate ligase / coenzyme F420-1:gamma-L-glutamate ligase: AB8735_16005.

[Semi-phosphorylative Entner-Doudoroff pathway, gluconate => glycerate-3P (module M00308, partly present)]
(1) D-Gluconic acid <=> 2-Dehydro-3-deoxy-D-gluconate. Reaction R01538. No gene is listed for this step.
(2) 2-Dehydro-3-deoxy-D-gluconate <=> 2-Dehydro-3-deoxy-6-phospho-D-gluconate. ATP + 2-Dehydro-3-deoxy-D-gluconate <=> ADP + 2-Dehydro-3-deoxy-6-phospho-D-gluconate (R01541, EC 2.7.1.45). Catalysed by 2-dehydro-3-deoxygluconokinase: AB8735_23525.
(3) 2-Dehydro-3-deoxy-6-phospho-D-gluconate <=> D-Glyceraldehyde 3-phosphate + Pyruvate (R05605, EC 4.1.2.14). Catalysed by 2-dehydro-3-deoxyphosphogluconate aldolase / (4S)-4-hydroxy-2-oxoglutarate aldolase: eda (AB8735_12540), AB8735_29490.
(4) D-Glyceraldehyde 3-phosphate <=> 3-Phospho-D-glyceroyl phosphate. Reaction R01061 (gap, AB8735_33810), as in step 3 of module M00165.
(5) 3-Phospho-D-glyceroyl phosphate <=> 3-Phospho-D-glycerate. Reaction R01512 (pgk), as in step 2 of module M00165.

[Ectoine biosynthesis, aspartate => ectoine (module M00033, partly present)]
(1) L-Aspartate <=> 4-Phospho-L-aspartate. ATP + L-Aspartate <=> ADP + 4-Phospho-L-aspartate (R00480, EC 2.7.2.4). Catalysed by aspartate kinase: AB8735_02900, AB8735_20300.
(2) 4-Phospho-L-aspartate <=> L-Aspartate 4-semialdehyde. L-Aspartate 4-semialdehyde + Orthophosphate + NADP+ <=> 4-Phospho-L-aspartate + NADPH + H+ (R02291, EC 1.2.1.11). Catalysed by aspartate-semialdehyde dehydrogenase: AB8735_14480.
(3) L-Aspartate 4-semialdehyde <=> L-2,4-Diaminobutanoate. L-Glutamate + L-Aspartate 4-semialdehyde <=> 2-Oxoglutarate + L-2,4-Diaminobutanoate (R06977, EC 2.6.1.76). Catalysed by diaminobutyrate-2-oxoglutarate transaminase: AB8735_02895, AB8735_27655.
(4) L-2,4-Diaminobutanoate <=> N(gamma)-Acetyldiaminobutyrate. Reaction R06978. No gene is listed for this step.
(5) N(gamma)-Acetyldiaminobutyrate <=> Ectoine. Reaction R06979. No gene is listed for this step.

[Further reactions]
  Acetyl-CoA <=> Malonyl-CoA. ATP + Acetyl-CoA + HCO3- <=> ADP + Orthophosphate + Malonyl-CoA (R00742, EC 6.4.1.2). Catalysed by acetyl-CoA/propionyl-CoA/long-chain acyl-CoA carboxylase, biotin carboxylase, biotin carboxyl carrier protein: AB8735_23305.
  3-Hydroxypropionyl-CoA <=> Propenoyl-CoA. 3-Hydroxypropionyl-CoA <=> Propenoyl-CoA + H2O (R03045, EC 4.2.1.17). Catalysed by enoyl-CoA hydratase: AB8735_04475, AB8735_26165; 3-hydroxyacyl-CoA dehydrogenase / enoyl-CoA hydratase / 3-hydroxybutyryl-CoA epimerase: AB8735_30250.
  2-Hydroxymuconate <=> gamma-Oxalocrotonate (R03966, EC 5.3.2.6). Catalysed by 4-oxalocrotonate tautomerase: AB8735_31175, AB8735_35045.
  Acetaldehyde <=> Acetyl-CoA. Acetaldehyde + CoA + NAD+ <=> Acetyl-CoA + NADH + H+ (R00228, EC 1.2.1.10). Catalysed by acetaldehyde dehydrogenase / alcohol dehydrogenase: adhE (AB8735_01185).
  2-Hydroxy-5-methyl-cis,cis-muconate <=> 2-Oxo-5-methyl-cis-muconate (R05389, EC 5.3.2.6). Catalysed by 4-oxalocrotonate tautomerase: AB8735_31175, AB8735_35045.
  Oxaloacetate + Acetyl-CoA <=> Citrate. Citrate + CoA <=> Acetyl-CoA + H2O + Oxaloacetate (R00351, EC 2.3.3.1, 2.3.3.5). Catalysed by citrate synthase: AB8735_14915, AB8735_22415; 2-methylcitrate synthase: AB8735_04760.
  Isocitrate <=> Oxalosuccinate. Isocitrate + NADP+ <=> Oxalosuccinate + NADPH + H+ (R01899, EC 1.1.1.42). Catalysed by isocitrate dehydrogenase: AB8735_30720.
  Oxalosuccinate <=> 2-Oxoglutarate. Oxalosuccinate <=> 2-Oxoglutarate + CO2 (R00268, EC 1.1.1.42). Catalysed by isocitrate dehydrogenase: AB8735_30720.
  2-Oxoglutarate <=> L-Glutamate. L-Glutamate + NADP+ + H2O <=> 2-Oxoglutarate + Ammonia + NADPH + H+ (R00248, EC 1.4.1.13). Catalysed by glutamate synthase (NADPH) large chain: gltB (AB8735_10745); glutamate synthase (NADPH) small chain: AB8735_10740.
  L-Lysine <=> D-Lysine (R00460, EC 5.1.1.10). Catalysed by amino-acid racemase: AB8735_16180.
  trans-Cinnamate <=> cis-3-(3-Carboxyethenyl)-3,5-cyclohexadiene-1,2-diol. trans-Cinnamate + Oxygen + NADH + H+ <=> cis-3-(3-Carboxyethenyl)-3,5-cyclohexadiene-1,2-diol + NAD+ (R06783, EC 1.14.12.19). Catalysed by 3-phenylpropionate/trans-cinnamate dioxygenase ferredoxin reductase component: AB8735_11115, AB8735_13695; 3-phenylpropionate/trans-cinnamate dioxygenase ferredoxin component: AB8735_10340.
  trans-3-Hydroxycinnamate <=> trans-2,3-Dihydroxycinnamate. trans-3-Hydroxycinnamate + Oxygen + NADH + H+ <=> trans-2,3-Dihydroxycinnamate + H2O + NAD+ (R06787, EC 1.14.13.127). Catalysed by 3-(3-hydroxy-phenyl)propionate hydroxylase: AB8735_27560.
  Acetate <=> Acetyl-CoA. ATP + Acetate + CoA <=> AMP + Diphosphate + Acetyl-CoA (R00235, EC 6.2.1.1). Catalysed by acetyl-CoA synthetase: acs (AB8735_20620), AB8735_29285.
  10-Formyltetrahydrofolate <=> 5,10-Methenyltetrahydrofolate. 5,10-Methenyltetrahydrofolate + H2O <=> 10-Formyltetrahydrofolate + H+ (R01655, EC 3.5.4.9). Catalysed by methylenetetrahydrofolate dehydrogenase (NADP+) / methenyltetrahydrofolate cyclohydrolase: AB8735_05990, AB8735_22670.
  5,10-Methenyltetrahydrofolate <=> 5,10-Methylenetetrahydrofolate. 5,10-Methylenetetrahydrofolate + NADP+ <=> 5,10-Methenyltetrahydrofolate + NADPH (R01220, EC 1.5.1.5). Catalysed by methylenetetrahydrofolate dehydrogenase (NADP+) / methenyltetrahydrofolate cyclohydrolase: AB8735_05990, AB8735_22670.
  5,10-Methylenetetrahydrofolate <=> 5-Methyltetrahydrofolate. 5-Methyltetrahydrofolate + NAD+ <=> 5,10-Methylenetetrahydrofolate + NADH + H+ (R07168, EC 1.5.1.54). Catalysed by methylenetetrahydrofolate reductase (NADH): metF (AB8735_11100).
  Maleic acid <=> Fumarate (R01087, EC 5.2.1.1). Catalysed by maleate isomerase: AB8735_31170.
  (2R)-3-Sulfolactate <=> 3-Sulfopyruvate. (2R)-3-Sulfolactate + NAD+ <=> 3-Sulfopyruvate + NADH + H+ (R07136, EC 1.1.1.37). Catalysed by malate dehydrogenase: AB8735_22685.
  D-Galactonate <=> 2-Dehydro-3-deoxy-D-galactonate. D-Galactonate <=> 2-Dehydro-3-deoxy-D-galactonate + H2O (R03033, EC 4.2.1.6). Catalysed by galactonate dehydratase: AB8735_00230.
  5-Carboxymethyl-2-hydroxymuconate <=> 5-Carboxy-2-oxohept-3-enedioate (R04379, EC 5.3.3.10). Catalysed by 5-carboxymethyl-2-hydroxymuconate isomerase: AB8735_31520.
  3-Oxopropanoate <=> Acetyl-CoA. 3-Oxopropanoate + CoA + NAD+ <=> Acetyl-CoA + CO2 + NADH + H+ (R00705, EC 1.2.1.18, 1.2.1.27). Catalysed by malonate-semialdehyde dehydrogenase (acetylating) / methylmalonate-semialdehyde dehydrogenase: AB8735_02680, AB8735_04455, mmsA (AB8735_14900).
  3-Oxopropanoate <=> Acetyl-CoA. 3-Oxopropanoate + CoA + NADP+ <=> Acetyl-CoA + CO2 + NADPH + H+ (R00706, EC 1.2.1.18). Catalysed by malonate-semialdehyde dehydrogenase (acetylating) / methylmalonate-semialdehyde dehydrogenase: AB8735_02680, AB8735_04455, mmsA.
  D-Fructose 6-phosphate <=> D-Fructose 1,6-bisphosphate. ATP + D-Fructose 6-phosphate <=> ADP + D-Fructose 1,6-bisphosphate (R00756, EC 2.7.1.11). Catalysed by ATP-dependent phosphofructokinase / diphosphate-dependent phosphofructokinase: AB8735_11170, AB8735_25885, AB8735_32620.
  2-Oxo-2,3-dihydrofuran-5-acetate <=> 3-Oxoadipate. 2-Oxo-2,3-dihydrofuran-5-acetate + H2O <=> 3-Oxoadipate (R02991, EC 3.1.1.24). Catalysed by 3-oxoadipate enol-lactonase / 4-carboxymuconolactone decarboxylase: pcaD (AB8735_05460).
  Acetaldehyde <=> Acetate. Acetaldehyde + NAD+ + H2O <=> Acetate + NADH + H+ (R00710, EC 1.2.1.3). Catalysed by aldehyde dehydrogenase (NAD+): AB8735_20930, AB8735_23180.
  Acetaldehyde <=> Acetate. Acetaldehyde + NADP+ + H2O <=> Acetate + NADPH + H+ (R00711, EC 1.2.1.-). Catalysed by aldehyde dehydrogenase: AB8735_07770.
  Glycolate <=> Glyoxylate. Glycolate + Oxygen <=> Glyoxylate + Hydrogen peroxide (R00475, EC 1.1.3.15). Catalysed by glycolate dehydrogenase FAD-linked subunit: AB8735_15510.
  Glycolate <=> Glyoxylate. Glycolate + Acceptor <=> Glyoxylate + Reduced acceptor (R00476, EC 1.1.99.14). Catalysed by glycolate dehydrogenase FAD-linked subunit: AB8735_15510.
  Fumarate + Acetoacetate <=> 4-Fumarylacetoacetate. Acetoacetate + Fumarate <=> 4-Fumarylacetoacetate + H2O (R01364, EC 3.7.1.2). Catalysed by fumarylacetoacetase: fahA (AB8735_17965).
  (S)-Malate <=> Glyoxylate. (S)-Malate + CoA <=> Acetyl-CoA + H2O + Glyoxylate (R00472, EC 2.3.3.9). Catalysed by malate synthase: aceB (AB8735_29440), AB8735_30895.
  Pyruvate <=> Phosphoenolpyruvate. ATP + Pyruvate <=> ADP + Phosphoenolpyruvate (R00200, EC 2.7.1.40). Catalysed by pyruvate kinase: pyk (AB8735_10625), pyk (AB8735_25870).
  Phosphoenolpyruvate <=> Enolpyruvoyl-2-diphospho-5'-guanosine. Phosphoenolpyruvate + GTP <=> Enolpyruvoyl-2-diphospho-5'-guanosine + Diphosphate (R12646, EC 2.7.7.105). Catalysed by 2-phospho-L-lactate/phosphoenolpyruvate guanylyltransferase: cofC.
  Enolpyruvoyl-2-diphospho-5'-guanosine + 7,8-Didemethyl-8-hydroxy-5-deazariboflavin <=> Dehydro coenzyme F420-0. Enolpyruvoyl-2-diphospho-5'-guanosine + 7,8-Didemethyl-8-hydroxy-5-deazariboflavin <=> GMP + Dehydro coenzyme F420-0 (R12648, EC 2.7.8.28). Catalysed by LPPG:FO 2-phospho-L-lactate transferase: cofD.
  Dehydro coenzyme F420-0 <=> Coenzyme F420-0. Coenzyme F420-0 + FMN <=> Dehydro coenzyme F420-0 + Reduced FMN (R12720, EC 1.3.8.17). Catalysed by dehydro coenzyme F420 reductase / coenzyme F420-0:L-glutamate ligase / coenzyme F420-1:gamma-L-glutamate ligase: AB8735_16005.
  Pyruvate <=> Acetyl-CoA. Pyruvate + CoA + NAD+ <=> Acetyl-CoA + CO2 + NADH + H+ (R00209, EC 1.2.1.104). Catalysed by pyruvate dehydrogenase E1 component: aceE (AB8735_07760), aceE (AB8735_13415), AB8735_34970; dihydrolipoyl dehydrogenase: lpdA (AB8735_11435); pyruvate dehydrogenase E2 component (dihydrolipoyllysine-residue acetyltransferase): sucB (AB8735_11440).
